One subsystem of Silicibacter pomeroyi DSS-3 SEED model (ModelSEED/ProjectNotebooks), a genome-scale metabolic model of Ruegeria pomeroyi: 6 reactions and 9 genes.

reaction | equation | compartment | EC | gene rule | PMID
L-Aspartate ammonia-lyase | L-Aspartate <-> NH3 + Fumarate | cytosol | 3.5.1.38 | peg.3131 | -
L-Glutamate:ammonia ligase (ADP-forming) | ATP + NH3 + L-Glutamate -> ADP + Phosphate + L-Glutamine + H+ | cytosol | 6.3.1.2 | (peg.1983) or (peg.2607) | -
L-Glutamate:ferredoxin oxidoreductase (transaminating) | 2 L-Glutamate + 2 Oxidizedferredoxin <-> 2-Oxoglutarate + L-Glutamine + 2 H+ + 2 Reducedferredoxin | cytosol | 1.4.7.1 | peg.3740 | -
L-Glutamate:NAD+ oxidoreductase (deaminating) | H2O + NAD + L-Glutamate <-> NADH + NH3 + 2-Oxoglutarate + H+ | cytosol | 1.4.1.2 | peg.2150 | -
L-Aspartate:2-oxoglutarate aminotransferase | 2-Oxoglutarate + L-Aspartate <-> L-Glutamate + Oxaloacetate | cytosol | 2.6.1.1 | (peg.1677) or (peg.3650) | -
L-Glutamate racemase | L-Glutamate <-> D-Glutamate | cytosol | 5.1.1.3 | (peg.2281) or (peg.4059) | -

Subsystem: Glutamine, Glutamate, Aspartate and Asparagine Biosynthesis